Taurine and hypotaurine metabolism in an organism or community that the file does not name
Subsystem of TBE6-bin-02_model_KBase_model (celawson87/reverseEcology), a genome-scale metabolic model of an organism or community that the file does not name. It holds 4 reactions and 4 genes.
The model file names no subsystems; reactions are grouped by the subsystem or pathway that their identifiers have in BiGG, VMH, KEGG or MetaCyc, so a group may be only a fragment of its pathway.

- H+ + L-Cysteate <-> CO2 + Taurine in the cytosol_0. 3 Sulfo L alanine carboxy lyase taurine forming (EC 4.1.1.-, 4.1.1.15, 4.1.1.29), encoded by TBE6-bin-02.genome.CDS.3964.
- L-Arginine + Taurine <-> Ornithine + Taurocyamine in the cytosol_0. L-arginine:taurine amidinotransferase (EC 2.1.4.1), encoded by TBE6-bin-02.genome.CDS.3603.
- ATP + Acetate <-> ADP + Acetylphosphate in the cytosol_0. ATP:acetate phosphotransferase (EC 2.7.2.1, 2.7.2.15), encoded by TBE6-bin-02.genome.CDS.3121.
- Phosphate + Acetyl-CoA <-> CoA + Acetylphosphate in the cytosol_0. acetyl CoA phosphate acetyltransferase (EC 2.3.1.8), encoded by TBE6-bin-02.genome.CDS.3597.

Genes: TBE6-bin-02.genome.CDS.3964, TBE6-bin-02.genome.CDS.3121, TBE6-bin-02.genome.CDS.3603, TBE6-bin-02.genome.CDS.3597